1261058.4 (emmamglass/bacterialvaginosis_interactions): Fructose and mannose metabolism
Organism: Gardnerella vaginalis JCP7276
8 reactions and 8 genes.
The model file names no subsystems; reactions are grouped by the subsystem or pathway that their identifiers have in BiGG, VMH, KEGG or MetaCyc, so a group may be only a fragment of its pathway.
The model names genes by KEGG entries, such as gvh:HMPREF9231_1338. These are probably homologs, not this organism's own genes.

1. D-Fructose 1-phosphate D-glyceraldehyde-3-phosphate-lyase, EC 4.1.2.13
   D-fructose-1-phosphate <=> D-Glyceraldehyde + Glycerone-phosphate  (cytosol)
   Genes: gvh:HMPREF9231_1338

2. L-Fuculose-1-Phosphate Lactaldehyde-Lyase, EC 4.1.2.17
   L-Fuculose1-phosphate <=> L-Lactaldehyde + Glycerone-phosphate  (cytosol)
   Genes: rpne:NCTC8284_00979

3. D-Mannose 6-phosphate 1,6-phosphomutase, EC 5.4.2.8
   D-Mannose1-phosphate <=> D-mannose-6-phosphate  (cytosol)
   Genes: hea:HL652_03140

4. L-Fuconate hydro-lyase, EC 4.2.1.68
   L-Fuconate => 2-Dehydro-3-deoxy-L-fuconate + H2O  (cytosol)
   Genes: gvh:HMPREF9231_0870

5. alpha-D-Glucose aldose-ketose-isomerase, EC 5.3.1.5
   ALPHA-D-GLUCOSE <=> D-Fructose  (cytosol)
   Genes: bad:BAD_0422

6. ATP:D-fructose 6-phosphotransferase, EC 2.7.1.1, 2.7.1.4
   ATP + D-Fructose <=> ADP + H+ + 6-O-phosphonato-beta-D-fructofuranose  (cytosol)
   Genes: gvh:HMPREF9231_0350

7. Mannose-1-Phosphate Guanylyltransferase, EC 2.7.7.13
   GTP + D-Mannose1-phosphate => GDP-mannose + PPi  (cytosol)
   Genes: ful:C4N20_04100

8. L-fucose:NAD+ 1-oxidoreductase, EC 1.1.1.122
   L-Fucose + NAD <=> L-Fucono-1,5-lactone + NADH + H+  (cytosol)
   Genes: gvg:HMPREF0421_20694

Genes: gvh:HMPREF9231_1338, gvh:HMPREF9231_0350, hea:HL652_03140, rpne:NCTC8284_00979, gvh:HMPREF9231_0870, bad:BAD_0422, ful:C4N20_04100, gvg:HMPREF0421_20694